AGORA2 Escherichia coli DEC10A: Methionine and cysteine metabolism
Organism: Escherichia coli DEC10A
28 reactions and 35 genes.

reaction | equation | compartment | EC | gene rule | PMID
homoserine O-succinyltransferase | L-homoserine + Succinyl-CoA -> CoA + O-Succinyl-L-homoserine | cytosol | 2.3.1.46 | 868180.3.5110.peg | -
O-succinylhomoserine lyase reversible | L-cysteine + O-Succinyl-L-homoserine <-> L-cystathionine + H+ + Succinate | cytosol | 4.2.99.9 | BD17_RS23055 or WP_001341952.1 | -
cystathionine b-lyase | L-cystathionine + H2O -> L-homocysteine + Ammonium + Pyruvate | cytosol | 4.4.1.8 | 868180.3.4004_18.peg | -
Cystathionine Beta-Synthase | L-homocysteine + L-serine -> L-cystathionine + H2O | cytosol | 4.2.1.22 | 868180.3.3296_5.peg or 868180.3.3302_7.peg | -
Methionine Synthase | 5-Methyltetrahydrofolate + L-homocysteine -> H+ + L-methionine + 5,6,7,8-Tetrahydrofolate | cytosol | 2.1.1.13 | 868180.3.5118.peg | -
Methionine Adenosyltransferase | ATP + H2O + L-methionine -> S-Adenosyl-L-methionine + phosphate + Diphosphate | cytosol | 2.5.1.6 | - | -
Methyltransferase | 5 Methyltetrahydropteroyltri L glutamate + S-Adenosyl-L-homocysteine + H+ <-> S-Adenosyl-L-methionine + Tetrahydropteroyltri L glutamate | cytosol | 2.1.1.- | BD17_RS23650 | -
S-adenosyl-L-methionine:(S)-coclaurine-N-methyltransferase | S-Adenosyl-L-methionine + (S)-Coclaurine <-> S-Adenosyl-L-homocysteine + H+ + (S)-N-Methylcoclaurine | cytosol | - | BD17_RS10575 or WP_072097594.1 | -
S-adenosylhomocysteine nucleosidase reversible | S-Adenosyl-L-homocysteine + H2O <-> Adenine + S-Ribosyl-L-homocysteine | cytosol | 3.2.2.9 | BD17_RS01500 and BD17_RS01500 | -
S-ribosylhomocysteine cleavage enzyme | S-Ribosyl-L-homocysteine -> 4,5-dihydroxy-2,3-pentanedione + L-homocysteine | cytosol | 4.4.1.21 | BD17_RS17875 or WP_001130207.1 | -
5 methyltetrahydropteroyltriglutamate homocysteine S methyltransferase | 5 Methyltetrahydropteroyltri L glutamate + L-homocysteine -> L-methionine + Tetrahydropteroyltri L glutamate | cytosol | 2.1.1.14 | 868180.3.4762_18.peg | -
methionine g lyase | H2O + L-methionine -> 2-Oxobutanoate + Methanethiol + Ammonium | cytosol | 4.4.1.11 | WP_001128238.1 or BD17_RS13155 | -
O-succinylhomoserine lyase (elimination), reversible | H2O + O-Succinyl-L-homoserine <-> 2-Oxobutanoate + H+ + Ammonium + Succinate | cytosol | 4.2.99.9 | BD17_RS23055 or WP_001341952.1 | -
L-methionine methanethiol-lyase | L-methionine <-> 2-Aminobut-2-enoate + Methanethiol | cytosol | - | BD17_RS13155 or WP_001128238.1 | -
L-methionine-S-oxide reductase, reversible | L-Methionine Sulfoxide + Reduced thioredoxin <-> H2O + L-methionine + Oxidized thioredoxin | cytosol | 1.8.4.13, 1.8.4.14 | BD17_RS26935 | -
cysteine synthase (Thiosulfate) | O-Acetyl-L-serine + Reduced thioredoxin + thiosulfate(2-) <-> Acetate + L-cysteine + H+ + Sulfite + Oxidized thioredoxin | cytosol | 2.5.1.47 | BD17_RS16375 | -
Cysteine Desulfhydrase | L-cysteine + H2O -> Hydrogen sulfide + Ammonium + Pyruvate | cytosol | 4.4.1.1 | BD17_RS19810 or WP_001341873.1 | -
cysteine synthase | O-Acetyl-L-serine + Hydrogen sulfide -> Acetate + L-cysteine + H+ | cytosol | 2.5.1.47 | 868180.3.3296_5.peg or 868180.3.3302_7.peg | -
O-Acetyl-L-homoserine succinate-lyase (adding cysteine) | O-Acetyl-L-homoserine + L-cysteine -> Acetate + L-cystathionine + H+ | cytosol | 2.5.1.48 | 868180.3.4644.peg | -
3-sulfolactate bisulfite-lyase | 3-Sulfolactate <-> H+ + Pyruvate + Sulfite | cytosol | - | WP_001237796.1 or BD17_RS11365 | -
3-Mercaptopyruvate:Cyanide Sulfurtransferase | 3-mercaptopyruvate + Sulfite -> Pyruvate + thiosulfate(2-) | cytosol | 2.8.1.2 | WP_000951213.1 or BD17_RS05020 | -
S-adenosyl-L-methionine:S-adenosyl-L-methionine 3-amino-3-carboxypropyltransferase | 3 S-Adenosyl-L-methionine <-> 3 5-Methylthioadenosine + 4 H+ + Nicotianamine | cytosol | - | BD17_RS16375 | -
3-Mercaptolactate:NAD+ Oxidoreductase | 3-Mercaptolactate + NAD+ <-> H+ + 3-mercaptopyruvate + NADH | cytosol | 1.1.1.27 | BD17_RS24925 | -
3-Mercaptopyruvate Sulfurtransferase | hydrogen cyanide + 3-mercaptopyruvate -> H+ + Pyruvate + thiocyanate | cytosol | 2.8.1.2 | BD17_RS05020 or WP_000951213.1 | -
RE3009C | Phosphoadenosine phosphosulfate + Reduced thioredoxin -> 2 H+ + adenosine 3,5-bismonophosphate(4-) + Sulfite + Oxidized thioredoxin | cytosol | - | (unknown gene and BD17_RS18300) or WP_000213028.1 | -
Serine acetyltransferase (EC 2.3.1.30) | Acetyl-CoA + L-serine -> O-Acetyl-L-serine + CoA | cytosol | 2.3.1.30 | 868180.3.5010_1.peg | -
2-keto-4-methylthiobutyrate transamination | 2-keto-4-methylthiobutyrate + L-glutamate -> 2-Oxoglutarate + L-methionine | cytosol | 2.6.1.5, 2.6.1.57 | BD17_RS03770 | -
L-Serine Ammonia-Lyase Ec:4.3.1.17 | L-serine -> Ammonium + Pyruvate | cytosol | 4.3.1.17 | WP_000624298.1 or WP_000622115.1 or ((BD17_RS20360 or BD17_RS12195 or BD17_RS18480) and (BD17_RS20360 or BD17_RS18480 or BD17_RS12195)) | -

Genes: BD17_RS23650, BD17_RS01500, BD17_RS10575, WP_072097594.1, BD17_RS16375, BD17_RS19810, WP_001341873.1, 868180.3.3296_5.peg, 868180.3.3302_7.peg, 868180.3.4004_18.peg, WP_000951213.1, BD17_RS05020, 868180.3.5110.peg, BD17_RS24925, 868180.3.4644.peg, WP_001128238.1, BD17_RS13155, 868180.3.5118.peg, BD17_RS26935, 868180.3.4762_18.peg, BD17_RS18300, WP_000213028.1, BD17_RS17875, WP_001130207.1, 868180.3.5010_1.peg, BD17_RS23055, WP_001341952.1, WP_001237796.1, BD17_RS11365, BD17_RS03770, WP_000624298.1, WP_000622115.1, BD17_RS20360, BD17_RS12195, BD17_RS18480